Lactobacillus gastricus PS3 (Tjmoutinho/Lactobacillus): Primary bile acid biosynthesis
Organism: Limosilactobacillus gastricus PS3
8 reactions and 5 genes.
The model file names no subsystems; reactions are grouped by the subsystem or pathway that their identifiers have in BiGG, VMH, KEGG or MetaCyc, so a group may be only a fragment of its pathway.

1. chenodeoxycholoyltaurine amidohydrolase, EC 3.5.1.24, 3.5.1.74
   H2O + Taurochenodeoxycholate <=> Taurine + Chenodiol  (cytosol)
   Genes: 1144300_._3_._peg_._108 or 1144300_._3_._peg_._1310

2. Taurocholate amidohydrolase, EC 3.5.1.24
   H2O + Taurocholate <=> Taurine + Cholate  (cytosol)
   Genes: 1144300_._3_._peg_._108 or 1144300_._3_._peg_._1310

3. Glycocholate amidohydrolase, EC 3.5.1.24
   H2O + Glycocholate <=> Glycine + Cholate  (cytosol)
   Genes: 1144300_._3_._peg_._108 or 1144300_._3_._peg_._1310

4. Glycochenodeoxycholate amidohydrolase, EC 3.5.1.24
   H2O + Glycochenodeoxycholate <=> Glycine + Chenodiol  (cytosol)
   Genes: 1144300_._3_._peg_._108 or 1144300_._3_._peg_._1310

5. 3alpha,7alpha,12alpha-trihydroxy-5beta-cholanoyl-CoA:propanoyl-CoA C-acyltransferase, EC 2.3.1.176
   Propionyl-CoA + Choloyl-CoA <=> CoA + 3alpha,7alpha,12alpha-Trihydroxy-5beta-24-oxocholestanoyl-CoA  (cytosol)
   Genes: 1144300_._3_._peg_._1509 or 1144300_._3_._peg_._753

6. 3alpha,7alpha,12alpha,24-tetrahydroxy-5beta-cholestanoyl-CoA:NAD+ oxidoreductase, EC 1.1.1.35
   NAD + 3alpha,7alpha,12alpha,24-Tetrahydroxy-5beta-cholestanoyl-CoA <=> NADH + H+ + 3alpha,7alpha,12alpha-Trihydroxy-5beta-24-oxocholestanoyl-CoA  (cytosol)
   Genes: 1144300_._3_._peg_._697

7. 3alpha,7alpha,24-trihydroxy-5beta-cholestanoyl-CoA:NAD+ oxidoreductase, EC 1.1.1.35
   NAD + 3alpha,7alpha,24-Trihydroxy-5beta-cholestanoyl-CoA <=> NADH + H+ + 3alpha,7alpha-Dihydroxy-5beta-24-oxocholestanoyl-CoA  (cytosol)
   Genes: 1144300_._3_._peg_._697

8. Propanoyl-CoA:acetyl-CoA C-acyltransferase, EC 2.3.1.176
   Propionyl-CoA + Chenodeoxycholoyl-CoA <=> CoA + 3alpha,7alpha-Dihydroxy-5beta-24-oxocholestanoyl-CoA  (cytosol)
   Genes: 1144300_._3_._peg_._1509 or 1144300_._3_._peg_._753